# Pentose phosphate pathway - Acidithiobacillus caldus SM-1
KEGG pathway acu00030
Organism: Acidithiobacillus caldus SM-1 (Prokaryotes > Bacteria > other Pseudomonadota > Acidithiobacillus)
Derived from the reference map by orthology, which does not show that the pathway is active here.
Class: Metabolism > Carbohydrate metabolism

The pentose phosphate pathway is a process of glucose turnover that produces NADPH as reducing equivalents and pentoses as essential parts of nucleotides. There are two different phases in the pathway. One is irreversible oxidative phase in which glucose-6P is converted to ribulose-5P by oxidative decarboxylation, and NADPH is generated. The other is reversible non-oxidative phase in which phosphorylated sugars are interconverted to generate xylulose-5P, ribulose-5P, and ribose-5P. Phosphoribosyl pyrophosphate (PRPP) formed from ribose-5P is an activated compound used in the biosynthesis of histidine and purine/pyrimidine nucleotides. This pathway map also shows the Entner-Doudoroff pathway where 6-P-gluconate is dehydrated and then cleaved into pyruvate and glyceraldehyde-3P.

## Pentose phosphate pathway (Pentose phosphate cycle) (module M00004, complete in this genome)
1) beta-D-Glucose 6-phosphate => D-Glucono-1,5-lactone 6-phosphate. beta-D-Glucose 6-phosphate + NADP+ <=> D-Glucono-1,5-lactone 6-phosphate + NADPH + H+ (R02736, EC 1.1.1.363, 1.1.1.49). Catalysed by glucose-6-phosphate 1-dehydrogenase: Atc_0952. Alternatively: beta-D-Glucose 6-phosphate + NAD+ <=> D-Glucono-1,5-lactone 6-phosphate + NADH + H+ (R10907, EC 1.1.1.363). Catalysed by glucose-6-phosphate 1-dehydrogenase: Atc_0952.
2) D-Glucono-1,5-lactone 6-phosphate => 6-Phospho-D-gluconate. D-Glucono-1,5-lactone 6-phosphate + H2O <=> 6-Phospho-D-gluconate (R02035, EC 3.1.1.31). Catalysed by 6-phosphogluconolactonase: Atc_0250.
3) 6-Phospho-D-gluconate => D-Ribulose 5-phosphate. 6-Phospho-D-gluconate + NADP+ <=> D-Ribulose 5-phosphate + CO2 + NADPH + H+ (R01528, EC 1.1.1.44). Catalysed by 6-phosphogluconate dehydrogenase: Atc_0953. Alternatively: 6-Phospho-D-gluconate + NAD+ <=> D-Ribulose 5-phosphate + CO2 + NADH + H+ (R10221, EC 1.1.1.343). Catalysed by 6-phosphogluconate dehydrogenase: Atc_0953.
4) D-Ribulose 5-phosphate <=> D-Xylulose 5-phosphate (R01529, EC 5.1.3.1). Catalysed by ribulose-phosphate 3-epimerase: Atc_0077.
5) From the product of step 3: D-Ribulose 5-phosphate <=> D-Ribose 5-phosphate. D-Ribose 5-phosphate <=> D-Ribulose 5-phosphate (R01056, EC 5.3.1.6). Catalysed by ribose 5-phosphate isomerase A: Atc_0645.
6) D-Ribose 5-phosphate + D-Xylulose 5-phosphate <=> Sedoheptulose 7-phosphate + D-Glyceraldehyde 3-phosphate. Sedoheptulose 7-phosphate + D-Glyceraldehyde 3-phosphate <=> D-Ribose 5-phosphate + D-Xylulose 5-phosphate (R01641, EC 2.2.1.1). Catalysed by transketolase: Atc_0071.
7) Sedoheptulose 7-phosphate + D-Glyceraldehyde 3-phosphate <=> D-Erythrose 4-phosphate + D-Fructose 6-phosphate (R08575, EC 2.2.1.2). Catalysed by transaldolase: Atc_2446.
8) D-Erythrose 4-phosphate + D-Xylulose 5-phosphate <=> D-Fructose 6-phosphate + D-Glyceraldehyde 3-phosphate. D-Fructose 6-phosphate + D-Glyceraldehyde 3-phosphate <=> D-Erythrose 4-phosphate + D-Xylulose 5-phosphate (R01067, EC 2.2.1.1). Catalysed by transketolase: Atc_0071.
9) D-Fructose 6-phosphate <=> alpha-D-Glucose 6-phosphate. alpha-D-Glucose 6-phosphate <=> D-Fructose 6-phosphate (R13199, EC 5.3.1.9). Catalysed by glucose-6-phosphate isomerase: Atc_0449.
10) alpha-D-Glucose 6-phosphate <=> beta-D-Glucose 6-phosphate (R02739, EC 5.3.1.9). Catalysed by glucose-6-phosphate isomerase: Atc_0449.

## Formaldehyde assimilation, ribulose monophosphate pathway (module M00345, partly present)
1) D-Ribulose 5-phosphate + Formaldehyde <=> D-arabino-Hex-3-ulose 6-phosphate. Reaction R05338. No gene is listed for this step.
2) D-arabino-Hex-3-ulose 6-phosphate <=> D-Fructose 6-phosphate. Reaction R05339. No gene is listed for this step.
3) D-Fructose 6-phosphate => D-Fructose 1,6-bisphosphate. ATP + D-Fructose 6-phosphate <=> ADP + D-Fructose 1,6-bisphosphate (R00756, EC 2.7.1.11). Catalysed by 6-phosphofructokinase 2: Atc_1533.
4) D-Fructose 1,6-bisphosphate <=> D-Glyceraldehyde 3-phosphate. D-Fructose 1,6-bisphosphate <=> Glycerone phosphate + D-Glyceraldehyde 3-phosphate (R01068, EC 4.1.2.13). Catalysed by fructose-bisphosphate aldolase, class II: Atc_0075; fructose-bisphosphate aldolase / 6-deoxy-5-ketofructose 1-phosphate synthase: Atc_1531.

## Further reactions
D-Ribose 5-phosphate <=> 5-Phospho-alpha-D-ribose 1-diphosphate. ATP + D-Ribose 5-phosphate <=> AMP + 5-Phospho-alpha-D-ribose 1-diphosphate (R01049, EC 2.7.6.1). Catalysed by ribose-phosphate pyrophosphokinase: Atc_0459.
D-Fructose 1,6-bisphosphate => D-Fructose 6-phosphate. D-Fructose 1,6-bisphosphate + H2O <=> D-Fructose 6-phosphate + Orthophosphate (R00762, EC 3.1.3.11). Catalysed by fructose-1,6-bisphosphatase II: Atc_0070; fructose-1,6-bisphosphatase I: Atc_2865.
alpha-D-Glucose 6-phosphate <=> beta-D-Fructose 6-phosphate (R02740, EC 5.3.1.9). Catalysed by glucose-6-phosphate isomerase: Atc_0449.
D-Gluconic acid => 6-Phospho-D-gluconate. ATP + D-Gluconic acid <=> ADP + 6-Phospho-D-gluconate (R01737, EC 2.7.1.12). Catalysed by gluconokinase: Atc_2722.
alpha-D-Ribose 1-phosphate <=> D-Ribose 5-phosphate (R01057, EC 5.4.2.2). Catalysed by phosphoglucomutase: Atc_0564.
beta-D-Glucose <=> D-Glucono-1,5-lactone. beta-D-Glucose + NAD+ <=> D-Glucono-1,5-lactone + NADH + H+ (R01520, EC 1.1.1.47). Catalysed by glucose 1-dehydrogenase: Atc_1440.
beta-D-Glucose <=> D-Glucono-1,5-lactone. beta-D-Glucose + NADP+ <=> D-Glucono-1,5-lactone + NADPH + H+ (R01521, EC 1.1.1.47). Catalysed by glucose 1-dehydrogenase: Atc_1440.

## Modules complete in this genome
Pentose phosphate pathway (Pentose phosphate cycle) (M00004)
PRPP biosynthesis, ribose-5P => PRPP (M00005)
Pentose phosphate pathway, oxidative phase, glucose-6P => ribulose-5P (M00006)
Pentose phosphate pathway, non-oxidative phase, fructose-6P => ribose-5P (M00007)
